# Histidine metabolism - Mycobacterium sp. djl-10
KEGG pathway myj00340
Organism: Mycobacterium sp. djl-10 (Prokaryotes > Bacteria > Actinomycetota > Mycobacterium)
Genes are placed on KEGG's reference pathway by orthology. The organism may not use every step.
Only part of this genome's gene assignments is listed here.
Class: Metabolism > Amino acid metabolism

Ergothioneine biosynthesis, bacteria, histidine => ergothioneine (module M01062, partly present)
(1) L-Glutamate + L-Cysteine => gamma-L-Glutamyl-L-cysteine. ATP + L-Glutamate + L-Cysteine <=> ADP + Orthophosphate + gamma-L-Glutamyl-L-cysteine (R00894, EC 6.3.2.2). Catalysed by glutamate---cysteine ligase: BCA37_01615.
(2) New starting compound: L-Histidine => Hercynine. L-Histidine + 3 S-Adenosyl-L-methionine + H+ <=> Hercynine + 3 S-Adenosyl-L-homocysteine (R01169, EC 2.1.1.44). Catalysed by L-histidine Nalpha-methyltransferase: BCA37_01630.
(3) gamma-L-Glutamyl-L-cysteine + Hercynine => gamma-L-Glutamyl-S-(hercyn-2-yl)-L-cysteine S-oxide. Reaction R11013.
(4) gamma-L-Glutamyl-S-(hercyn-2-yl)-L-cysteine S-oxide => S-(Hercyn-2-yl)-L-cysteine S-oxide. Reaction R11021.
(5) S-(Hercyn-2-yl)-L-cysteine S-oxide => Ergothioneine. S-(Hercyn-2-yl)-L-cysteine S-oxide + Reduced acceptor <=> Ergothioneine + Pyruvate + Ammonia + Acceptor (R11023, EC 4.4.1.36). Catalysed by hercynylcysteine S-oxide lyase: BCA37_01635.

Further reactions
- L-Histidinol phosphate => L-Histidinol. L-Histidinol phosphate + H2O <=> L-Histidinol + Orthophosphate (R03013, EC 3.1.3.15). Catalysed by histidinol-phosphatase (PHP family): BCA37_28965.
- Imidazole-4-acetaldehyde => Imidazole-4-acetate. Imidazole-4-acetaldehyde + NAD+ + H2O <=> Imidazole-4-acetate + NADH + H+ (R04065, EC 1.2.1.3). Catalysed by aldehyde dehydrogenase (NAD+): BCA37_03440, BCA37_04795, BCA37_27390, BCA37_27900.
- N-Methylhistamine => Methylimidazole acetaldehyde. N-Methylhistamine + H2O + Oxygen <=> Methylimidazole acetaldehyde + Ammonia + Hydrogen peroxide (R04674, EC 1.4.3.4). Catalysed by monoamine oxidase: BCA37_01240, BCA37_03035, BCA37_10245, BCA37_21575.

Modules complete in this genome
- Histidine biosynthesis, PRPP => histidine (M00026)
